C5-Branched dibasic acid metabolism in an organism or community that the file does not name
Subsystem of Model Exported from COBRA Toolbox (emilpaulitz/PCM), a genome-scale metabolic model of an organism or community that the file does not name. It holds 9 reactions and 3 genes.

1. (2R,3S)-3-methylmalate:NAD+ oxidoreductase (R00994_EXP_1), EC 1.1.1.85
   NADH + 2 H+, proton + 2-Oxobutanoate + CO2, carbon dioxide + 1.34583 prot_Q9SA14 -> D-erythro-3-Methylmalate + NAD+  (chloroplast)
   Genes: At1g31180

2. (2R,3S)-3-methylmalate:NAD+ oxidoreductase (reversible) (R00994_REV_EXP_1), EC 1.1.1.85
   D-erythro-3-Methylmalate + NAD+ + 1.34583 prot_Q9SA14 -> NADH + 2 H+, proton + 2-Oxobutanoate + CO2, carbon dioxide  (chloroplast)
   Genes: At1g31180

3. (2R,3S)-3-methylmalate:NAD+ oxidoreductase (R00994_EXP_2), EC 1.1.1.85
   NADH + 2 H+, proton + 2-Oxobutanoate + CO2, carbon dioxide + 1.33122 prot_P93832 -> D-erythro-3-Methylmalate + NAD+  (chloroplast)
   Genes: At1g80560

4. (2R,3S)-3-methylmalate:NAD+ oxidoreductase (reversible) (R00994_REV_EXP_2), EC 1.1.1.85
   D-erythro-3-Methylmalate + NAD+ + 1.33122 prot_P93832 -> NADH + 2 H+, proton + 2-Oxobutanoate + CO2, carbon dioxide  (chloroplast)
   Genes: At1g80560

5. (2R,3S)-3-methylmalate:NAD+ oxidoreductase (R00994_EXP_3), EC 1.1.1.85
   NADH + 2 H+, proton + 2-Oxobutanoate + CO2, carbon dioxide + 1.35549 prot_Q9FMT1 -> D-erythro-3-Methylmalate + NAD+  (chloroplast)
   Genes: At5g14200

6. (2R,3S)-3-methylmalate:NAD+ oxidoreductase (reversible) (R00994_REV_EXP_3), EC 1.1.1.85
   D-erythro-3-Methylmalate + NAD+ + 1.35549 prot_Q9FMT1 -> NADH + 2 H+, proton + 2-Oxobutanoate + CO2, carbon dioxide  (chloroplast)
   Genes: At5g14200

7. rxn05109 (R07399), EC 2.3.3.21
   H2O, water + Pyruvate + [FA0705] CoA 2:0 [Acetyl coenzyme A] + H+, proton + 0.447799 prot_standard -> (R)-2-Methylmalate + CoA  (chloroplast)
   Note: Evidence and GPR from Uniprot or BRENDA

8. (R)-2-methylmalate hydro-lyase (2-methylmaleate-forming) (R03896), EC 4.2.1.35
   (R)-2-Methylmalate + 0.447799 prot_standard -> H2O, water + 2-Methylmaleate  (chloroplast)
   Note: Evidence and GPR from Uniprot or BRENDA

9. 2-methylmaleate hydratase; (R03898), EC 4.2.1.35
   H2O, water + 2-Methylmaleate + 0.447799 prot_standard -> D-erythro-3-Methylmalate  (chloroplast)
   Note: Evidence and GPR from Uniprot or BRENDA

Genes: At1g31180, At1g80560, At5g14200